Glycerolipid metabolism in Fusobacterium vincentii ChDC F8
Subsystem of 1307427.5 (emmamglass/PATHGENN), a genome-scale metabolic model of Fusobacterium vincentii ChDC F8. It holds 6 reactions and 6 genes.
The model file names no subsystems; reactions are grouped by the subsystem or pathway that their identifiers have in BiGG, VMH, KEGG or MetaCyc, so a group may be only a fragment of its pathway.
Gene identifiers with a prefix, such as lot:AXF11_01260, appear to be sequence matches in KEGG and can belong to other species.

1. Diacylglycerol Acylhydrolase, EC 3.1.1.3, 3.1.1.79
   1,2-Diacyl-sn-glycerol + H2O ⇌ Carboxylic acid + Glyceride + H+  (cytosol)
   Genes: lot:AXF11_01260 or fnc:HMPREF0946_00040

2. Monoacylglycerol Acylhydrolase, EC 3.1.1.23, 3.1.1.79
   H2O + Glyceride ⇌ Carboxylic acid + H+ + Glycerol  (cytosol)
   Genes: lie:LIF_A0757

3. ATP:glycerol 3-phosphotransferase, EC 2.7.1.30
   ATP + Glycerol ⇌ ADP + H+ + Glycerol-3-phosphate  (cytosol)
   Genes: fnt:HMPREF0405_01392

4. Triacylglycerol acylhydrolase, EC 3.1.1.3
   Triglyceride + H2O ⇌ 1,2-Diacyl-sn-glycerol + Fatty acid + H+  (cytosol)
   Genes: lot:AXF11_01260 or fnc:HMPREF0946_00040

5. ATP:1,2-diacylglycerol 3-phosphotransferase, EC 2.7.1.107
   ATP + 1,2-Diacyl-sn-glycerol ⇌ 1,2-diacyl-sn-glycerol 3-phosphate + ADP + H+  (cytosol)
   Genes: apr:Apre_0330

6. D-Glyceraldehyde:Nad+ Oxidoreductase, EC 1.2.1.3
   D-Glyceraldehyde + H2O + NAD → NADH + 2 H+ + Glycerate  (cytosol)
   Genes: fnt:HMPREF0405_01251

Genes: lot:AXF11_01260, fnc:HMPREF0946_00040, apr:Apre_0330, fnt:HMPREF0405_01251, fnt:HMPREF0405_01392, lie:LIF_A0757